Model Exported from COBRA Toolbox (hongzhonglu/yeast_GEM_multi_omics_analysis): Pyrimidine metabolism
Organism: Saccharomyces cerevisiae S288C
52 reactions and 29 genes.

1. carbamoyl-phosphate synthase (glutamine-hydrolysing)
   2 ATP + bicarbonate + H2O + L-glutamine → 2 ADP + carbamoyl phosphate + 2 H+ + L-glutamate + phosphate  (cytoplasm)
   Genes: URA2 [YJL130C] and CPA2 [YJR109C] and CPA1 [YOR303W]

2. aspartate carbamoyltransferase
   carbamoyl phosphate + L-aspartate → H+ + N-carbamoyl-L-aspartate + phosphate  (cytoplasm)
   Genes: URA2 [YJL130C]

3. dihydroorotase
   (S)-dihydroorotate + H2O ⇌ H+ + N-carbamoyl-L-aspartate  (cytoplasm)
   Genes: URA4 [YLR420W]

4. dCMP deaminase
   dCMP + H+ + H2O ⇌ ammonium + dUMP  (cytoplasm)
   Genes: DCD1 [YHR144C]

5. thymidylate synthase
   5,10-methylenetetrahydrofolate + dUMP → dihydrofolic acid + dTMP  (cytoplasm)
   Genes: CDC21 [YOR074C]

6. dTMP kinase
   ATP + dTMP → ADP + dTDP  (cytoplasm)
   Genes: CDC8 [YJR057W]

7. nucleoside diphosphate kinase
   ATP + dTDP → ADP + dTTP  (cytoplasm)
   Genes: YNK1 [YKL067W]

8. uridylate kinase (dUMP)
   ATP + dUMP → ADP + dUDP  (cytoplasm)
   Genes: URA6 [YKL024C]

9. nucleoside diphosphate kinase
   ATP + dUDP ⇌ ADP + dUTP  (cytoplasm)
   Genes: YNK1 [YKL067W]

10. dUTP diphosphatase
   dUTP + H2O → diphosphate + dUMP + H+  (cytoplasm)
   Genes: HAM1 [YJR069C] or DUT1 [YBR252W]

11. 5'-nucleotidase (dUMP)
   dUMP + H2O → 2'-deoxyuridine + phosphate  (cytoplasm)

12. deoxyuridine kinase (ATP:deoxyuridine)
   2'-deoxyuridine + ATP → ADP + dUMP + H+  (cytoplasm)

13. dihydoorotic acid dehydrogenase
   (S)-dihydroorotate + fumarate → orotate + succinate  (cytoplasm)
   Genes: URA1 [YKL216W]

14. orotate phosphoribosyltransferase
   diphosphate + orotidine 5'-(dihydrogen phosphate) ⇌ orotate + PRPP  (cytoplasm)
   Genes: URA5 [YML106W] or URA10 [YMR271C]

15. uracil phosphoribosyltransferase
   PRPP + uracil → diphosphate + UMP  (cytoplasm)
   Genes: FUR1 [YHR128W]

16. UMP kinase
   ATP + UMP → ADP + UDP  (cytoplasm)
   Genes: URA6 [YKL024C]

17. nucleoside-diphosphate kinase (ATP:UDP)
   ATP + UDP → ADP + UTP  (cytoplasm)
   Genes: YNK1 [YKL067W]

18. CTP synthase (glutamine)
   ATP + H2O + L-glutamine + UTP → ADP + CTP + 2 H+ + L-glutamate + phosphate  (cytoplasm)
   Genes: URA7 [YBL039C] or URA8 [YJR103W]

19. ribonucleoside-triphosphate reductase (CTP)
   CTP + H+ + TRX1 → dCTP + H2O + TRX1 disulphide  (cytoplasm)
   Genes: TRX2 [YGR209C]
   Note: alternative MetaNetX ID MNXR137378 (PR #220) | model.S(601,742) curated (PR #222)

20. CTP synthase (NH3)
   ammonium + ATP + UTP → ADP + CTP + 2 H+ + phosphate  (cytoplasm)
   Genes: URA7 [YBL039C] or URA8 [YJR103W]

21. ribonucleoside-triphosphate reductase (UTP)
   H+ + UTP + TRX1 → dUTP + H2O + TRX1 disulphide  (cytoplasm)
   Genes: TRX2 [YGR209C]
   Note: alternative MetaNetX ID MNXR137379 (PR #220) | model.S(601,744) curated (PR #222)

22. orotidine-5'-phosphate decarboxylase
   H+ + orotidine 5'-(dihydrogen phosphate) → CO2 + UMP  (cytoplasm)
   Genes: URA3 [YEL021W]

23. ribonucleotide reductase
   CDP + H+ + TRX1 → dCDP + H2O + TRX1 disulphide  (cytoplasm)
   Genes: RNR1 [YER070W] or RNR4 [YGR180C] or RNR3 [YIL066C] or RNR2 [YJL026W]
   Note: alternative MetaNetX ID MNXR137339 (PR #220) | model.S(607,748) curated (PR #222)

24. UMP kinase
   ATP + UMP → ADP + UDP  (cytoplasm)
   Genes: URA6 [YKL024C]

25. uridylate kinase (dUMP)
   ATP + dUMP → ADP + dUDP  (cytoplasm)
   Genes: URA6 [YKL024C]

26. CMP nucleosidase
   CMP + H2O → cytosine + ribose-5-phosphate  (cytoplasm)

27. cytosine deaminase
   cytosine + H+ + H2O → ammonium + uracil  (cytoplasm)
   Genes: FCY1 [YPR062W]

28. yUMP synthetase
   ribose-5-phosphate + uracil ⇌ H2O + pseudouridine 5'-phosphate  (cytoplasm)
   Genes: DEG1 [YFL001W] or PUS2 [YGL063W] or PUS4 [YNL292W] or PUS1 [YPL212C]

29. pyrimidine-nucleoside phosphorylase (uracil)
   phosphate + uridine ⇌ alpha-D-ribose 1-phosphate(2-) + uracil  (cytoplasm)

30. cytidylate kinase (CMP)
   ATP + CMP → ADP + CDP  (cytoplasm)
   Genes: URA6 [YKL024C]

31. nucleoside diphosphate kinase
   ATP + CDP → ADP + CTP  (cytoplasm)
   Genes: YNK1 [YKL067W]

32. ribonucleotide reductase
   CDP + H+ + TRX1 → dCDP + H2O + TRX1 disulphide  (cytoplasm)
   Genes: RNR1 [YER070W] or RNR4 [YGR180C] or RNR3 [YIL066C] or RNR2 [YJL026W]
   Note: alternative MetaNetX ID MNXR137339 (PR #220) | model.S(601,747) curated (PR #222)

33. nucleoside diphosphate kinase
   ATP + dCDP → ADP + dCTP  (cytoplasm)
   Genes: YNK1 [YKL067W]

34. cytidylate kinase (dCMP)
   ATP + dCMP ⇌ ADP + dCDP  (cytoplasm)
   Genes: URA6 [YKL024C]

35. alkaline phosphatase
   H2O + uridine 2'-phosphate → phosphate + uridine  (cytoplasm)

36. uridine hydrolase
   H2O + uridine → D-ribose + uracil  (cytoplasm)
   Genes: URH1 [YDR400W]

37. Uridine 3'-monophosphate phosphohydrolase
   H2O + 3'-UMP → phosphate + uridine  (cytoplasm)

38. alkaline phosphatase
   H2O + cytidine 2'-phosphate → cytidine + phosphate  (cytoplasm)

39. cytidine nucleosidase
   cytidine + H2O → cytosine + D-ribose  (cytoplasm)
   Genes: URH1 [YDR400W]
   Note: New rxns from databases curation (PR #304)

40. deoxynucleotide 3'-phosphatase
   H2O + thymidine 3'-monophosphate → phosphate + thymidine  (cytoplasm)

41. thymidine kinase (ATP:thymidine)
   ATP + thymidine → ADP + dTMP + H+  (cytoplasm)

42. nucleotide-specific phosphatase (thymidine 5'-monophosphate)
   H2O + thymidine 5'-monophosphate → phosphate + thymidine  (cytoplasm)
   Note: added after the Biolog update (PR #149); thymidine 5'-monophosphate_P Source

43. 5-methylcytosine deaminase
   H+ + H2O + 5-methylcytosine → ammonium + thymine  (cytoplasm)
   Genes: FCY1 [YPR062W]
   Note: New rxns from databases curation (PR #304)

44. nucleoside diphosphate kinase
   ATP + CDP → ADP + CTP  (cytoplasm)
   Genes: YNK1 [YKL067W]
   Note: New rxns from databases curation (PR #304)

45. nucleoside diphosphate kinase
   ATP + dADP → ADP + dATP  (cytoplasm)
   Genes: YNK1 [YKL067W]
   Note: New rxns from databases curation (PR #304)

46. nucleoside diphosphate kinase
   ATP + dCDP → ADP + dCTP  (cytoplasm)
   Genes: YNK1 [YKL067W]
   Note: New rxns from databases curation (PR #304)

47. nucleoside diphosphate kinase
   ATP + dGDP → ADP + dGTP  (cytoplasm)
   Genes: YNK1 [YKL067W]
   Note: New rxns from databases curation (PR #304)

48. nucleoside diphosphate kinase
   ATP + dTDP → ADP + dTTP  (cytoplasm)
   Genes: YNK1 [YKL067W]
   Note: New rxns from databases curation (PR #304)

49. nucleoside diphosphate kinase
   ATP + GDP → ADP + GTP  (cytoplasm)
   Genes: YNK1 [YKL067W]
   Note: New rxns from databases curation (PR #304)

50. nucleoside diphosphate kinase
   ATP + IDP → ADP + ITP  (cytoplasm)
   Genes: YNK1 [YKL067W]
   Note: New rxns from databases curation (PR #304)

51. nucleoside diphosphate kinase
   ATP + dIDP ⇌ ADP + dITP  (cytoplasm)
   Genes: YNK1 [YKL067W]
   Note: New rxns from databases curation (PR #304)

52. nucleoside diphosphate kinase
   ATP + dUDP ⇌ ADP + dUTP  (cytoplasm)
   Genes: YNK1 [YKL067W]
   Note: New rxns from databases curation (PR #304)

Genes: URA2, CPA2, CPA1, URA7, URA8, FCY1, DCD1, URA4, CDC8, HAM1, DUT1, URA1, YNK1, URA5, URA10, URA3, TRX2, RNR1, RNR4, RNR3, RNR2, CDC21, URA6, FUR1, DEG1, PUS2, PUS4, PUS1, URH1